One subsystem of iJO1366_ENGINEERED (hscotthinton/COBRApy-based_Metabolic_Modeling_Course), a genome-scale metabolic model of Escherichia coli str. K-12 substr. MG1655: 9 reactions.

1. ERG1
   Mevalonate + ATP => ADP + H+ + Mevalonate-5P  (cytoplasm)

2. ERG8
   ATP + Mevalonate-5P => ADP + Mevalonate-5PP  (cytoplasm)

3. MVD1
   Mevalonate-5PP + ATP => CO2 + Phosphate + ADP + Isopentenyl diphosphate  (cytoplasm)

4. YPL069C
   Farnesyl diphosphate + Isopentenyl diphosphate => GeranylGeranyl-PP + Diphosphate  (cytoplasm)

5. NudB
   Isopentenyl diphosphate + H2O => Phosphate + Isopentenol-P + H+  (cytoplasm)

6. BISS
   Farnesyl diphosphate => Bisabolene + Diphosphate  (cytoplasm)

7. LIMS
   Geranyl diphosphate => Limonene + Diphosphate  (cytoplasm)

8. HMGR
   Mevalonate + CoA + 2 NADP+ <=> 2 NADPH + 3-Hydroxy-3-methyl-glutaryl-CoA + 2 H+  (cytoplasm)

9. HMGS
   CoA + H+ + 3-Hydroxy-3-methyl-glutaryl-CoA <=> Acetoacetyl-CoA + Acetyl-CoA + H2O  (cytoplasm)

Subsystem: isoprenoid biosynthesis